Nicotinate and nicotinamide metabolism in an organism or community that the file does not name
Subsystem of SRR9220484.asm1 (Gibbons-Lab/2021_microbiome_course_data), a genome-scale metabolic model of an organism or community that the file does not name. It holds 3 reactions and 2 genes.
The model file names no subsystems; reactions are grouped by the subsystem or pathway that their identifiers have in BiGG, VMH, KEGG or MetaCyc, so a group may be only a fragment of its pathway.

1. L-aspartate oxidase, EC 1.4.1.21
   L-Aspartate + NAD+ => 2 H+ + Iminoaspartate + NADH  (cytosol)
   Genes: k141_142_33

2. L-aspartate oxidase, EC 1.4.1.21
   L-Aspartate + NADP+ => 2 H+ + Iminoaspartate + NADPH  (cytosol)
   Genes: k141_142_33

3. NAPRTase (rev), EC 2.4.2.11
   H+ + Nicotinate + 5-Phospho-alpha-D-ribose 1-diphosphate <=> Nicotinate D-ribonucleotide + Diphosphate  (cytosol)
   Genes: k141_74_3